EMBL GEMs Lactobacillus iners DSM 13335: Murein Biosynthesis
Organism: Lactobacillus iners DSM 13335
4 reactions and 3 genes.
The model file names no subsystems; reactions are grouped by the subsystem or pathway that their identifiers have in BiGG, VMH, KEGG or MetaCyc, so a group may be only a fragment of its pathway.

1. Murein polymerizing transglycosylase
   2 Undecaprenyl-diphospho-N-acetylmuramoyl-(N-acetylglucosamine)-L-ala-D-glu-meso-2,6-diaminopimeloyl-D-ala-D-ala [cytosol] -> 2 H+ [cytosol] + 2 Undecaprenyl diphosphate [cytosol] + Two linked disacharide pentapeptide murein units (uncrosslinked, middle of chain) [periplasm]
   Genes: WP_006728978.1 or WP_006729186.1

2. Murein D,D-carboxypeptidase (murein5p5p) (periplasm), EC 3.4.16.4
   H2O + Two linked disacharide pentapeptide murein units (uncrosslinked, middle of chain) -> D-Alanine + Two linked disacharide pentapeptide and tetrapeptide murein units (uncrosslinked, middle of chain)  (periplasm)
   Genes: WP_035514746.1

3. Murein D,D-carboxypeptidase (murein5p4p) (periplasm), EC 3.4.16.4
   H2O + Two linked disacharide pentapeptide and tetrapeptide murein units (uncrosslinked, middle of chain) -> D-Alanine + Two linked disacharide tetrapeptide murein units (uncrosslinked, middle of chain)  (periplasm)
   Genes: WP_035514746.1

4. Murein L,D-carboxypeptidase (murein4p4p) (periplasm), EC 3.4.17.13
   H2O + Two linked disacharide tetrapeptide murein units (uncrosslinked, middle of chain) -> D-Alanine + Two linked disacharide tetrapeptide and tripeptide murein units (uncrosslinked, middle of chain)  (periplasm)

Genes: WP_035514746.1, WP_006728978.1, WP_006729186.1